Cardiolipin Biosynthesis CL(a-13:0/i-16:0/i-13:0/a-25:0)[rac] (SMP0513680)

Organism: Mus musculus
Category: Metabolite Pathway / Metabolic

Reactions among these elements:
1. Dihydroxyacetone phosphate + NADH => Glycerol 3-phosphate + NAD; catalysed by Glycerol-3-phosphate dehydrogenase [NAD(+)], cytoplasmic (Gpd1)
2. Anteisotridecanoyl-CoA + Glycerol 3-phosphate => Coenzyme A + LysoPA(a-13:0/0:0); catalysed by Glycerol-3-phosphate acyltransferase
3. LysoPA(a-13:0/0:0) + Isohexadecanoyl-CoA => PA(a-13:0/i-16:0) + Coenzyme A; catalysed by 1-Acyl-sn-glycerol-3-phosphate acyltransferase epsilon
4. Cytidine triphosphate + PA(a-13:0/i-16:0) => Pyrophosphate + CDP-DG(a-13:0/i-16:0); catalysed by Phosphatidate cytidylyltransferase 2
5. CDP-DG(a-13:0/i-16:0) + Glycerol 3-phosphate => PGP(a-13:0/i-16:0) + Cytidine monophosphate; catalysed by CDP-diacylglycerol--glycerol-3-phosphate 3-phosphatidyltransferase, mitochondrial

Proteins:
Glycerol-3-phosphate dehydrogenase [NAD(+)], cytoplasmic (Gpd1, P13707); Glycerol-3-phosphate dehydrogenase [NAD(+)], cytoplasmic (Gpd1, Q5DTS5); 1-Acyl-sn-glycerol-3-phosphate acyltransferase epsilon (Agpat5, Q9D1E8); 1-acyl-sn-glycerol-3-phosphate acyltransferase epsilon (Agpat5, Q8CGN6); Phosphatidate cytidylyltransferase 2 (Cds2, Q99L43); Phosphatidate cytidylyltransferase 2 (Cds2, Q6NSU1); CDP-diacylglycerol--glycerol-3-phosphate 3-phosphatidyltransferase, mitochondrial (Pgs1, Q8BHF7); CDP-diacylglycerol--glycerol-3-phosphate 3-phosphatidyltransferase, mitochondrial (Pgs1, Q8R4R7); Phosphatidylglycerophosphatase and protein-tyrosine phosphatase 1 (Ptpmt1, Q66GT5); Phosphatidylglycerophosphatase and protein-tyrosine phosphatase 1 (Ptpmt1, Q9D622); Glycerol-3-phosphate acyltransferase; Cardiolipin synthase

Genes in the diagram:
Gpam, Crls1

Metabolites:
Anteisotridecanoyl-CoA; CDP-DG(a-13:0/i-16:0); CDP-DG(i-13:0/a-25:0); Coenzyme A; Cytidine monophosphate; Cytidine triphosphate; Dihydroxyacetone phosphate; Glycerol 3-phosphate; Hydrogen Ion; Isohexadecanoyl-CoA; LysoPA(a-13:0/0:0); NAD; NADH; PA(a-13:0/i-16:0); PG(16:0/16:0); PGP(a-13:0/i-16:0); Phosphate; Pyrophosphate; Water

Description:
Cardiolipin (CL) is an important component of the inner mitochondrial membrane where it constitutes about 20% of the total lipid composition. It is essential for the optimal function of numerous enzymes that are involved in mitochondrial energy metabolism (Wikipedia). Cardiolipin biosynthesis occurs mainly in the mitochondria, but there also exists an alternative synthesis route for CDP-diacylglycerol that takes place in the endoplasmic reticulum. This second route may supplement this pathway. All membrane-localized enzymes are coloured dark green in the image. First, dihydroxyacetone phosphate (or glycerone phosphate) from glycolysis is used by the cytosolic enzyme glycerol-3-phosphate dehydrogenase [NAD(+)] to synthesize sn-glycerol 3-phosphate. Second, the mitochondrial outer membrane enzyme glycerol-3-phosphate acyltransferase esterifies an acyl-group to the sn-1 position of sn-glycerol 3-phosphate to form 1-acyl-sn-glycerol 3-phosphate (lysophosphatidic acid or LPA). Third, the enzyme 1-acyl-sn-glycerol-3-phosphate acyltransferase converts LPA into phosphatidic acid (PA or 1,2-diacyl-sn-glycerol 3-phosphate) by esterifying an acyl-group to the sn-2 position of the glycerol backbone. PA is then transferred to the inner mitochondrial membrane to continue cardiolipin synthesis. Fourth, magnesium-dependent phosphatidate cytidylyltransferase catalyzes the conversion of PA into CDP-diacylglycerol. Fifth, CDP-diacylglycerol--glycerol-3-phosphate 3-phosphatidyltransferase synthesizes phosphatidylglycerophosphate (PGP). Sixth, phosphatidylglycerophosphatase and protein-tyrosine phosphatase dephosphorylates PGP to form phosphatidylglycerol (PG). Last, cardiolipin synthase catalyzes the synthesis of cardiolipin by transferring a phosphatidyl group from a second CDP-diacylglycerol to PG. It requires a divalent metal cation cofactor.

References:
PMID 3027100, PMID 3755721, PMID 3015943, PMID 1721057, PMID 16682971, PMID 16141072